Reactions with no subsystem in Bradyrhizobium sp. (part 2 of 2)
Subsystem of KBase model GCF_900011245.1, a genome-scale metabolic model of Bradyrhizobium sp.. It holds 230 reactions and 264 genes.

114. gamma-glutamyltranspeptidase family protein, EC 2.3.2.2
   L-Glutamate + H+ + L-3-Cyanoalanine => H2O + CO2 + gamma-Glutamyl-3-aminopropiononitrile  (cytosol)
   Genes: BN2626_RS00365 and BN2626_RS08800 and BN2626_RS11625 and BN2626_RS13120 and BN2626_RS01255

115. Hydrogenobyrinate  <=> Hydrogenobyrinate a,c diamide
   H2O + 2 ATP + 2 L-Glutamine + Hydrogenobyrinate <=> 2 ADP + PPi + 2 L-Glutamate + H+ + Hydrogenobyrinate diamide  (cytosol)
   Genes: BN2626_RS14060

116. methionyl aminopeptidase
   H2O + ala-L-Thr-L <=> L-Alanine + L-Threonine  (cytosol)
   Genes: (BN2626_RS32480 and BN2626_RS19100) or BN2626_RS04665 or BN2626_RS20410

117. aminopeptidase, EC 3.4.13.18
   H2O + Ala-Gln <=> L-Alanine + L-Glutamine  (cytosol)
   Genes: (BN2626_RS32480 and BN2626_RS19100) or BN2626_RS04665 or BN2626_RS20410

118. aminopeptidase, EC 3.4.13.18
   H2O + ala-L-asp-L <=> L-Alanine + L-Aspartate  (cytosol)
   Genes: (BN2626_RS32480 and BN2626_RS19100) or BN2626_RS04665 or BN2626_RS20410

119. aminopeptidase, EC 3.4.13.18
   H2O + Ala-His <=> L-Alanine + L-Histidine  (cytosol)
   Genes: (BN2626_RS32480 and BN2626_RS19100) or BN2626_RS04665 or BN2626_RS20410

120. methionyl aminopeptidase
   H2O + H+ + met-L-ala-L <=> L-Alanine + L-Methionine  (cytosol)
   Genes: (BN2626_RS32480 and BN2626_RS19100) or BN2626_RS04665 or BN2626_RS20410

121. aminopeptidase, EC 3.4.13.18
   H2O + Gly-Met <=> Glycine + L-Methionine  (cytosol)
   Genes: (BN2626_RS32480 and BN2626_RS19100) or BN2626_RS04665 or BN2626_RS20410

122. Gly-Leu aminopeptidase, EC 3.4.11.2
   H2O + Gly-Leu <=> Glycine + L-Leucine  (cytosol)
   Genes: (BN2626_RS32480 and BN2626_RS19100) or BN2626_RS04665 or BN2626_RS20410

123. methionyl aminopeptidase
   H2O + gly-asn-L <=> Glycine + L-Asparagine  (cytosol)
   Genes: (BN2626_RS32480 and BN2626_RS19100) or BN2626_RS04665 or BN2626_RS20410

124. Methyltransferase, EC 2.1.1.-
   S-Adenosyl-homocysteine + H+ + 5-Methyltetrahydropteroyltri-L-glutamate <=> S-Adenosyl-L-methionine + Tetrahydropteroyltri-L-glutamate  (cytosol)
   Genes: BN2626_RS29355

125. 14-methyl-trans-pentadec-2-enoyl-ACP:NADP+ oxidoreductase (A-specific), EC 1.3.1.0
   NADPH + H+ + 14-methyl-trans-pentadec-2-enoyl-ACP => NADP + 14-methyl-pentadecanoyl-ACP  (cytosol)
   Genes: BN2626_RS08050

126. 10-methyl-trans-undec-2-enoyl-ACP:NADP+ oxidoreductase (A-specific), EC 1.3.1.0
   NADPH + H+ + 10-methyl-trans-undec-2-enoyl-ACP => NADP + 10-methyl-undecanoyl-ACP  (cytosol)
   Genes: BN2626_RS08050

127. 10-methyl-undecanoyl-ACP:malonyl-[acyl-carrier-protein] C-acyltransferase (decarboxylating), EC 2.3.1.0
   Malonyl-acyl-carrierprotein- + 10-methyl-undecanoyl-ACP => CO2 + ACP + 12-methyl-3-oxo-tridecanoyl-ACP  (cytosol)
   Genes: BN2626_RS04765 and BN2626_RS06010 and BN2626_RS10975 and BN2626_RS31825

128. 12-methyl-3-oxo-tridecanoyl-ACP:NADP+ oxidoreductase, EC 1.1.1.0
   NADPH + H+ + 12-methyl-3-oxo-tridecanoyl-ACP <=> NADP + 12-methyl-3-hydroxy-tridecanoyl-ACP  (cytosol)
   Genes: BN2626_RS15505 and BN2626_RS12955 and BN2626_RS14955 and BN2626_RS04775 and BN2626_RS08575 and BN2626_RS18065 and BN2626_RS30755 and BN2626_RS29200 and BN2626_RS05140 and BN2626_RS16985

129. NAD kinase (dTTP), EC 2.7.1.23
   NAD + TTP <=> NADP + H+ + dTDP  (cytosol)
   Genes: BN2626_RS29770

130. palmitoyl-lipoteichoic acid synthesis (n=24), linked, N-acetylglucosamine substituted, EC 2.7.8.-
   24 UDP-N-acetylglucosamine + Palmitoyllipoteichoic acid (n=24), linked, unsubstituted <=> 24 UDP + Palmitoyllipoteichoic acid (n=24), linked, N-acetyl-D-glucosamine  (cytosol)
   Genes: BN2626_RS27830

131. methionyl aminopeptidase
   H2O + gly-pro-L => Glycine + L-Proline  (cytosol)
   Genes: (BN2626_RS32480 and BN2626_RS19100) or BN2626_RS04665 or BN2626_RS20410

132. (S)-2-methylbutanoyl-CoA:oxygen 2,3-oxidoreductase, EC 1.3.99.2
   O2 + 2 2-Methylbutyryl-CoA => 2 H2O + 2 Tiglyl-CoA  (cytosol)
   Genes: (BN2626_RS15570 and BN2626_RS15575) or (BN2626_RS34935 and BN2626_RS23645 and BN2626_RS13490 and BN2626_RS28725 and BN2626_RS17875 and BN2626_RS34440 and BN2626_RS03140 and BN2626_RS11510)

133. FACOAL150(anteiso), EC 6.2.1.3
   ATP + CoA + fa4 => PPi + AMP + fa4coa  (cytosol)
   Genes: BN2626_RS15970 and BN2626_RS20285 and BN2626_RS08405 and BN2626_RS01695 and BN2626_RS15610 and BN2626_RS24670 and BN2626_RS16215 and BN2626_RS34940 and BN2626_RS08420 and BN2626_RS35620 and BN2626_RS03170 and BN2626_RS15510 and BN2626_RS20040 and BN2626_RS27655 and BN2626_RS34875 and BN2626_RS16160 and BN2626_RS23650 and BN2626_RS33085 and BN2626_RS13085 and BN2626_RS19770 and BN2626_RS05760 and BN2626_RS04925 and BN2626_RS28905

134. 8-methyl-trans-non-2-enoyl-ACP:NADP+ oxidoreductase (A-specific), EC 1.3.1.0
   NADPH + H+ + 8-methyl-trans-non-2-enoyl-ACP => NADP + 8-methyl-nonanoyl-ACP  (cytosol)
   Genes: BN2626_RS08050

135. 8-methyl-nonanoyl-ACP:malonyl-[acyl-carrier-protein] C-acyltransferase (decarboxylating), EC 2.3.1.0
   Malonyl-acyl-carrierprotein- + 8-methyl-nonanoyl-ACP => CO2 + ACP + 10-methyl-3-oxo-undecanoyl-ACP  (cytosol)
   Genes: BN2626_RS04765 and BN2626_RS06010 and BN2626_RS10975 and BN2626_RS31825

136. 10-methyl-3-oxo-undecanoyl-ACP:NADP+ oxidoreductase, EC 1.1.1.0
   NADPH + H+ + 10-methyl-3-oxo-undecanoyl-ACP <=> NADP + 10-methyl-3-hydroxy-undecanoyl-ACP  (cytosol)
   Genes: BN2626_RS15505 and BN2626_RS12955 and BN2626_RS14955 and BN2626_RS04775 and BN2626_RS08575 and BN2626_RS18065 and BN2626_RS30755 and BN2626_RS29200 and BN2626_RS05140 and BN2626_RS16985

137. 6-methyl-trans-hept-2-enoyl-ACP:NADP+ oxidoreductase (A-specific), EC 1.3.1.0
   NADPH + H+ + 6-methyl-trans-hept-2-enoyl-ACP => NADP + 6-methyl-heptanoyl-ACP  (cytosol)
   Genes: BN2626_RS08050

138. 6-methyl-heptanoyl-ACP:malonyl-[acyl-carrier-protein] C-acyltransferase (decarboxylating), EC 2.3.1.0
   Malonyl-acyl-carrierprotein- + 6-methyl-heptanoyl-ACP => CO2 + ACP + 8-methyl-3-oxo-nonanoyl-ACP  (cytosol)
   Genes: BN2626_RS04765 and BN2626_RS06010 and BN2626_RS10975 and BN2626_RS31825

139. 8-methyl-3-oxo-nonanoyl-ACP:NADP+ oxidoreductase, EC 1.1.1.0
   NADPH + H+ + 8-methyl-3-oxo-nonanoyl-ACP <=> NADP + 8-methyl-3-hydroxy-nonanoyl-ACP  (cytosol)
   Genes: BN2626_RS15505 and BN2626_RS12955 and BN2626_RS14955 and BN2626_RS04775 and BN2626_RS08575 and BN2626_RS18065 and BN2626_RS30755 and BN2626_RS29200 and BN2626_RS05140 and BN2626_RS16985

140. isopentadecanoyl-Diacylglycerol kinase, EC 2.7.1.107
   ATP + 1,2-Diisopentadecanoyl-sn-glycerol <=> ADP + 1,2-diisopentadecanoyl-sn-glycerol 3-phosphate  (cytosol)
   Genes: BN2626_RS06115

141. isopentadecanoyl-phosphatidate cytidylyltransferase, EC 2.7.7.41
   CTP + 1,2-diisopentadecanoyl-sn-glycerol 3-phosphate <=> PPi + H+ + CDP-1,2-diisopentadecanoylglycerol  (cytosol)
   Genes: BN2626_RS27520 and BN2626_RS32540

142. isopentadecanoyl-CDPdiacylglycerol:sn-glycerol-3-phosphate 3-phosphatidyltransferase, EC 2.7.8.5
   Glycerol-3-phosphate + CDP-1,2-diisopentadecanoylglycerol <=> CMP + Diisopentadecanoylphosphatidylglycerophosphate  (cytosol)
   Genes: BN2626_RS04555 and BN2626_RS14540

143. isopentadecanoyl-Phosphatidylglycerophosphate phosphohydrolase, EC 3.1.3.27
   H2O + Diisopentadecanoylphosphatidylglycerophosphate => Phosphate + H+ + Diisopentadecanoylphosphatidylglycerol  (cytosol)
   Genes: BN2626_RS34335

144. isopentadecanoyl-CDPdiacylglycerol-serine O-phosphatidyltransferase, EC 2.7.8.8
   L-Serine + CDP-1,2-diisopentadecanoylglycerol => CMP + 2 H+ + Diisopentadecanoylphosphatidylserine  (cytosol)
   Genes: BN2626_RS06060

145. isopentadecanoyl-phosphatidylserine decarboxylase, EC 4.1.1.65
   2 H+ + Diisopentadecanoylphosphatidylserine <=> CO2 + Diisopentadecanoylphosphatidylethanolamine  (cytosol)
   Genes: BN2626_RS06065

146. anteisopentadecanoyl-lipoteichoic acid synthesis (n=24), linked, N-acetylglucosamine substituted, EC 2.7.8.-
   24 UDP-N-acetylglucosamine + Anteisopentadecanoyllipoteichoic acid (n=24), linked, unsubstituted <=> 24 UDP + Anteisopentadecanoyllipoteichoic acid (n=24), linked, N-acetyl-D-glucosamine  (cytosol)
   Genes: BN2626_RS27830

147. NCAIR synthetase and NCAIR mutase
   ATP + H2CO3 + AIR => ADP + Phosphate + H+ + 5'-Phosphoribosyl-4-carboxy-5-aminoimidazole  (cytosol)
   Genes: BN2626_RS21415 and BN2626_RS21420

148. FMN-dependent monooxygenase (hexanesulfonate)
   O2 + FMNH2 + hexanesulfonate => H2O + FMN + H+ + Sulfite + hexanal  (cytosol)
   Genes: BN2626_RS13095

149. 14-methyl-trans-pentadec-2-enoyl-ACP:NAD+ oxidoreductase (A-specific), EC 1.3.1.0
   NADH + H+ + 14-methyl-trans-pentadec-2-enoyl-ACP => NAD + 14-methyl-pentadecanoyl-ACP  (cytosol)
   Genes: BN2626_RS00315 and BN2626_RS25490 and BN2626_RS10145 and BN2626_RS17230 and BN2626_RS20010

150. 4-amino-5-hydroxymethyl-2-methylpyrimidine synthetase
   H2O + AIR <=> 0.5 O2 + Phosphate + H+ + Glycolaldehyde + Toxopyrimidine  (cytosol)
   Genes: BN2626_RS24240

151. Acetyl-CoA:carbon-dioxide ligase (ADP-forming), EC 6.4.1.2
   Acetyl-CoA + Carboxybiotin-carboxyl-carrier protein => Malonyl-CoA + Holo-[carboxylase]  (cytosol)
   Genes: BN2626_RS00450 and BN2626_RS02895

152. 10-methyl-trans-undec-2-enoyl-ACP:NAD+ oxidoreductase (A-specific), EC 1.3.1.0
   NADH + H+ + 10-methyl-trans-undec-2-enoyl-ACP => NAD + 10-methyl-undecanoyl-ACP  (cytosol)
   Genes: BN2626_RS10145 and BN2626_RS00315 and BN2626_RS25490 and BN2626_RS17230 and BN2626_RS20010

153. 6-methyl-trans-hept-2-enoyl-ACP:NAD+ oxidoreductase (A-specific), EC 1.3.1.0
   NADH + H+ + 6-methyl-trans-hept-2-enoyl-ACP => NAD + 6-methyl-heptanoyl-ACP  (cytosol)
   Genes: BN2626_RS00315 and BN2626_RS25490 and BN2626_RS10145 and BN2626_RS17230 and BN2626_RS20010

154. guanylate kinase (GMP:dATP)
   H+ + dATP + GMP <=> GDP + dADP  (cytosol)
   Genes: BN2626_RS16610 and BN2626_RS04750

155. RNA transcription
   => RNA transcription  (cytosol)
   Genes: BN2626_RS31605 and BN2626_RS00260 and BN2626_RS01835 and BN2626_RS28680 and BN2626_RS30385 and BN2626_RS30220 and BN2626_RS35720 and BN2626_RS11270 and BN2626_RS30215 and BN2626_RS13880 and BN2626_RS28640 and BN2626_RS00240 and BN2626_RS00215 and BN2626_RS16880

156. Ferrocytochrome-c:oxygen oxidoreductase, EC 1.7.2.1, 1.9.3.1
   O2 + 4 H+ + 4 Cytochrome c2+ <=> 2 H2O + 4 Cytochrome c3+  (cytosol)
   Genes: (BN2626_RS19490 and BN2626_RS25615 and BN2626_RS09960) or BN2626_RS09275 or (BN2626_RS09965 and BN2626_RS19495 and BN2626_RS25610) or BN2626_RS09280 or BN2626_RS09285 or BN2626_RS09290 or (BN2626_RS09970 and BN2626_RS19515 and BN2626_RS25575 and BN2626_RS25605)

157. aldehyde dehydrogenase (aminoacetaldehyde, NAD)
   H2O + NAD + Aminoacetaldehyde => NADH + Glycine + 2 H+  (cytosol)
   Genes: BN2626_RS33250 and BN2626_RS15130 and BN2626_RS06140 and BN2626_RS19995 and BN2626_RS29240 and BN2626_RS09000 and BN2626_RS32795

158. aminopeptidase, EC 3.4.13.18
   H2O + Ala-Leu => L-Alanine + L-Leucine  (cytosol)
   Genes: (BN2626_RS32480 and BN2626_RS19100) or BN2626_RS04665 or BN2626_RS20410

159. FACOAL170(anteiso), EC 6.2.1.3
   ATP + CoA + fa12 => PPi + AMP + fa12coa  (cytosol)
   Genes: BN2626_RS15970 and BN2626_RS20285 and BN2626_RS08405 and BN2626_RS01695 and BN2626_RS15610 and BN2626_RS24670 and BN2626_RS16215 and BN2626_RS34940 and BN2626_RS08420 and BN2626_RS35620 and BN2626_RS03170 and BN2626_RS15510 and BN2626_RS20040 and BN2626_RS27655 and BN2626_RS34875 and BN2626_RS16160 and BN2626_RS23650 and BN2626_RS33085 and BN2626_RS13085 and BN2626_RS19770 and BN2626_RS05760 and BN2626_RS04925 and BN2626_RS28905

160. 2-octaprenyl-6-methoxyphenol hydroxylase
   O2 + 2-Octaprenyl-6-methoxyphenol => H2O + 2-Octaprenyl-6-methoxy-1,4-benzoquinone  (cytosol)
   Genes: BN2626_RS33560

161. Protein biosynthesis
   => Protein biosynthesis  (cytosol)
   Genes: BN2626_RS31525 and BN2626_RS35095 and BN2626_RS32010 and BN2626_RS30210 and BN2626_RS03025 and BN2626_RS30195 and BN2626_RS35745 and BN2626_RS31505 and BN2626_RS30345 and BN2626_RS04475 and BN2626_RS35635 and BN2626_RS16935 and BN2626_RS30350 and BN2626_RS21275 and BN2626_RS01830 and BN2626_RS32970 and BN2626_RS30245 and BN2626_RS31350 and BN2626_RS30240 and BN2626_RS30390 and BN2626_RS02155 and BN2626_RS14600 and BN2626_RS30340 and BN2626_RS20785 and BN2626_RS00665 and BN2626_RS01845 and BN2626_RS30380 and BN2626_RS32515 and BN2626_RS33940 and BN2626_RS30335 and BN2626_RS03565 and BN2626_RS30275 and BN2626_RS30355 and BN2626_RS30280 and BN2626_RS35785 and BN2626_RS30285 and BN2626_RS21405 and BN2626_RS30315 and BN2626_RS32930 and BN2626_RS06095 and BN2626_RS04800 and BN2626_RS29685 and BN2626_RS30205 and BN2626_RS00685 and BN2626_RS28860 and BN2626_RS04810 and BN2626_RS32630 and BN2626_RS30295 and BN2626_RS10935 and BN2626_RS30310 and BN2626_RS30330 and BN2626_RS16875 and BN2626_RS30270 and BN2626_RS04795 and BN2626_RS00675 and BN2626_RS30265 and BN2626_RS10940 and BN2626_RS00115 and BN2626_RS32005 and BN2626_RS01060 and BN2626_RS00285 and BN2626_RS30260 and BN2626_RS30360 and BN2626_RS30375 and BN2626_RS14455 and BN2626_RS02160 and BN2626_RS30320 and BN2626_RS31515 and BN2626_RS30300 and BN2626_RS30305 and BN2626_RS14895 and BN2626_RS35750 and BN2626_RS28615 and BN2626_RS00660 and BN2626_RS34155 and BN2626_RS35505 and BN2626_RS30325 and BN2626_RS30290

162. Octodecanoyl-ACP:NADP+ oxidoreductase (A-specific), EC 1.3.1.0
   NADPH + H+ + trans-Octodec-2-enoyl-ACP => NADP + Octodecanoyl-ACP  (cytosol)
   Genes: BN2626_RS08050

163. isohexadecanoyl-Diacylglycerol kinase, EC 2.7.1.107
   ATP + 1,2-Diisohexadecanoyl-sn-glycerol <=> ADP + 1,2-diisohexadecanoyl-sn-glycerol 3-phosphate  (cytosol)
   Genes: BN2626_RS06115

164. isohexadecanoyl-phosphatidate cytidylyltransferase, EC 2.7.7.41
   CTP + 1,2-diisohexadecanoyl-sn-glycerol 3-phosphate <=> PPi + H+ + CDP-1,2-diisohexadecanoylglycerol  (cytosol)
   Genes: BN2626_RS27520 and BN2626_RS32540

165. isohexadecanoyl-CDPdiacylglycerol-serine O-phosphatidyltransferase, EC 2.7.8.8
   L-Serine + CDP-1,2-diisohexadecanoylglycerol => CMP + 2 H+ + Diisohexadecanoylphosphatidylserine  (cytosol)
   Genes: BN2626_RS06060

166. isohexadecanoyl-phosphatidylserine decarboxylase, EC 4.1.1.65
   2 H+ + Diisohexadecanoylphosphatidylserine <=> CO2 + Diisohexadecanoylphosphatidylethanolamine  (cytosol)
   Genes: BN2626_RS06065

167. isohexadecanoyl-CDPdiacylglycerol:sn-glycerol-3-phosphate 3-phosphatidyltransferase, EC 2.7.8.5
   Glycerol-3-phosphate + CDP-1,2-diisohexadecanoylglycerol <=> CMP + Diisohexadecanoylphosphatidylglycerophosphate  (cytosol)
   Genes: BN2626_RS04555 and BN2626_RS14540

168. isohexadecanoyl-Phosphatidylglycerophosphate phosphohydrolase, EC 3.1.3.27
   H2O + Diisohexadecanoylphosphatidylglycerophosphate => Phosphate + H+ + Diisohexadecanoylphosphatidylglycerol  (cytosol)
   Genes: BN2626_RS34335

169. 4-methyl-trans-pent-2-enoyl-ACP:NADP+ oxidoreductase (A-specific), EC 1.3.1.0
   NADPH + H+ + 4-methyl-trans-pent-2-enoyl-ACP => NADP + 4-methyl-pentanoyl-ACP  (cytosol)
   Genes: BN2626_RS08050

170. 4-methyl-pentanoyl-ACP:malonyl-[acyl-carrier-protein] C-acyltransferase (decarboxylating), EC 2.3.1.0
   Malonyl-acyl-carrierprotein- + 4-methyl-pentanoyl-ACP => CO2 + ACP + 6-methyl-3-oxo-heptanoyl-ACP  (cytosol)
   Genes: BN2626_RS04765 and BN2626_RS06010 and BN2626_RS10975 and BN2626_RS31825

171. 6-methyl-3-oxo-heptanoyl-ACP:NADP+ oxidoreductase, EC 1.1.1.0
   NADPH + H+ + 6-methyl-3-oxo-heptanoyl-ACP <=> NADP + 6-methyl-3-hydroxy-heptanoyl-ACP  (cytosol)
   Genes: BN2626_RS15505 and BN2626_RS12955 and BN2626_RS14955 and BN2626_RS04775 and BN2626_RS08575 and BN2626_RS18065 and BN2626_RS30755 and BN2626_RS29200 and BN2626_RS05140 and BN2626_RS16985

172. 12-methyl-trans-tridec-2-enoyl-ACP:NADP+ oxidoreductase (A-specific), EC 1.3.1.0
   NADPH + H+ + 12-methyl-trans-tridec-2-enoyl-ACP => NADP + 12-methyl-tridecanoyl-ACP  (cytosol)
   Genes: BN2626_RS08050

173. 12-methyl-tridecanoyl-ACP:malonyl-[acyl-carrier-protein] C-acyltransferase (decarboxylating), EC 2.3.1.0
   Malonyl-acyl-carrierprotein- + 12-methyl-tridecanoyl-ACP => CO2 + ACP + 14-methyl-3-oxo-pentadecanoyl-ACP  (cytosol)
   Genes: BN2626_RS04765 and BN2626_RS06010 and BN2626_RS10975 and BN2626_RS31825

174. 14-methyl-3-oxo-pentadecanoyl-ACP:NADP+ oxidoreductase, EC 1.1.1.0
   NADPH + H+ + 14-methyl-3-oxo-pentadecanoyl-ACP <=> NADP + 14-methyl-3-hydroxy-pentadecanoyl-ACP  (cytosol)
   Genes: BN2626_RS15505 and BN2626_RS12955 and BN2626_RS14955 and BN2626_RS04775 and BN2626_RS08575 and BN2626_RS18065 and BN2626_RS30755 and BN2626_RS29200 and BN2626_RS05140 and BN2626_RS16985

175. Adenosine 3',5'-bisphosphate 3'-phosphohydrolase, EC 3.1.3.7
   H2O + Adenosine 3-5-bisphosphate => Phosphate + AMP  (cytosol)
   Genes: BN2626_RS13350

176. FMNH2-dependent monooxygenase (butanesulfonate), EC 1.14.14.5
   O2 + FMNH2 + butanesulfonate => H2O + FMN + H+ + Sulfite + Butanal  (cytosol)
   Genes: BN2626_RS13095

177. acyl-CoA dehydrogenase (decanoyl-CoA)
   NADH + H+ + (2E)-Decenoyl-CoA => NAD + Decanoyl-CoA  (cytosol)
   Genes: BN2626_RS15570 and BN2626_RS15575

178. 2-Acetolactate methylmutase, EC 5.4.99.3
   ALCTT <=> 2-Oxo-3-hydroxyisovalerate  (cytosol)
   Genes: BN2626_RS25145

179. 3-Oxooctodecanoyl-ACP:malonyl-[acyl-carrier-protein] C-acyltransferase (decarboxylating), EC 2.3.1.0
   hexadecanoyl-acp + Malonyl-acyl-carrierprotein- => CO2 + ACP + 3-Oxooctodecanoyl-ACP  (cytosol)
   Genes: BN2626_RS04765 and BN2626_RS06010 and BN2626_RS10975 and BN2626_RS31825

180. 3-Hydroxyoctodecanoyl-ACP:NADP+ oxidoreductase, EC 1.1.1.0
   NADPH + H+ + 3-Oxooctodecanoyl-ACP <=> NADP + 3-Hydroxyoctodecanoyl-ACP  (cytosol)
   Genes: BN2626_RS15505 and BN2626_RS12955 and BN2626_RS14955 and BN2626_RS04775 and BN2626_RS08575 and BN2626_RS18065 and BN2626_RS30755 and BN2626_RS29200 and BN2626_RS05140 and BN2626_RS16985

181. isopentadecanoyl-lipoteichoic acid synthesis (n=24), linked, N-acetylglucosamine substituted, EC 2.7.8.-
   24 UDP-N-acetylglucosamine + Isopentadecanoyllipoteichoic acid (n=24), linked, unsubstituted <=> 24 UDP + Isopentadecanoyllipoteichoic acid (n=24), linked, N-acetyl-D-glucosamine  (cytosol)
   Genes: BN2626_RS27830

182. rxn04132
   H2O + 5-Hydroxyisourate => CO2 + H+ + (R)-Allantoin  (cytosol)

183. anteisopentadecanoyl-Diacylglycerol kinase, EC 2.7.1.107
   ATP + 1,2-Dianteisopentadecanoyl-sn-glycerol <=> ADP + 1,2-dianteisopentadecanoyl-sn-glycerol 3-phosphate  (cytosol)
   Genes: BN2626_RS06115

184. anteisopentadecanoyl-phosphatidate cytidylyltransferase, EC 2.7.7.41
   CTP + 1,2-dianteisopentadecanoyl-sn-glycerol 3-phosphate <=> PPi + H+ + CDP-1,2-dianteisopentadecanoylglycerol  (cytosol)
   Genes: BN2626_RS27520 and BN2626_RS32540

185. anteisopentadecanoyl-CDPdiacylglycerol-serine O-phosphatidyltransferase, EC 2.7.8.8
   L-Serine + CDP-1,2-dianteisopentadecanoylglycerol => CMP + 2 H+ + Dianteisopentadecanoylphosphatidylserine  (cytosol)
   Genes: BN2626_RS06060

186. anteisopentadecanoyl-phosphatidylserine decarboxylase, EC 4.1.1.65
   2 H+ + Dianteisopentadecanoylphosphatidylserine <=> CO2 + Dianteisopentadecanoylphosphatidylethanolamine  (cytosol)
   Genes: BN2626_RS06065

187. anteisopentadecanoyl-CDPdiacylglycerol:sn-glycerol-3-phosphate 3-phosphatidyltransferase, EC 2.7.8.5
   Glycerol-3-phosphate + CDP-1,2-dianteisopentadecanoylglycerol <=> CMP + Dianteisopentadecanoylphosphatidylglycerophosphate  (cytosol)
   Genes: BN2626_RS04555 and BN2626_RS14540

188. anteisopentadecanoyl-Phosphatidylglycerophosphate phosphohydrolase, EC 3.1.3.27
   H2O + Dianteisopentadecanoylphosphatidylglycerophosphate => Phosphate + H+ + Dianteisopentadecanoylphosphatidylglycerol  (cytosol)
   Genes: BN2626_RS34335

189. D-glucose aldose-ketose-isomerase, EC 5.3.1.5
   D-Glucose <=> D-Fructose  (cytosol)
   Genes: BN2626_RS18975

190. ATP:D-fructose 6-phosphotransferase, EC 2.7.1.1, 2.7.1.4
   ATP + D-Fructose <=> ADP + H+ + D-fructose-6-phosphate  (cytosol)
   Genes: BN2626_RS07040 and BN2626_RS35625 and BN2626_RS00105

191. D-mannose-6-phosphate aldose-ketose-isomerase, EC 5.3.1.8
   D-mannose-6-phosphate <=> D-fructose-6-phosphate  (cytosol)
   Genes: BN2626_RS27845 and BN2626_RS27630 and BN2626_RS29595 and BN2626_RS11800

192. D-glucose-6-phosphate aldose-ketose-isomerase, EC 5.3.1.9
   D-glucose-6-phosphate <=> D-fructose-6-phosphate  (cytosol)
   Genes: BN2626_RS23775

193. isoheptadecanoyl-lipoteichoic acid synthesis (n=24), linked, N-acetylglucosamine substituted, EC 2.7.8.-
   24 UDP-N-acetylglucosamine + Isoheptadecanoyllipoteichoic acid (n=24), linked, unsubstituted <=> 24 UDP + Isoheptadecanoyllipoteichoic acid (n=24), linked, N-acetyl-D-glucosamine  (cytosol)
   Genes: BN2626_RS27830

194. FACOAL140(ISO), EC 6.2.1.3
   ATP + CoA + fa1 => PPi + AMP + fa1coa  (cytosol)
   Genes: BN2626_RS15970 and BN2626_RS20285 and BN2626_RS08405 and BN2626_RS01695 and BN2626_RS15610 and BN2626_RS16215 and BN2626_RS34940 and BN2626_RS08420 and BN2626_RS35620 and BN2626_RS03170 and BN2626_RS15510 and BN2626_RS20040 and BN2626_RS27655 and BN2626_RS34875 and BN2626_RS23650 and BN2626_RS16160 and BN2626_RS33085 and BN2626_RS13085 and BN2626_RS19770 and BN2626_RS05760 and BN2626_RS04925 and BN2626_RS28905 and BN2626_RS24670

195. 4-methyl-trans-pent-2-enoyl-ACP:NAD+ oxidoreductase (A-specific), EC 1.3.1.0
   NADH + H+ + 4-methyl-trans-pent-2-enoyl-ACP => NAD + 4-methyl-pentanoyl-ACP  (cytosol)
   Genes: BN2626_RS25490 and BN2626_RS00315 and BN2626_RS10145 and BN2626_RS17230 and BN2626_RS20010

196. 12-methyl-trans-tridec-2-enoyl-ACP:NAD+ oxidoreductase (A-specific), EC 1.3.1.0
   NADH + H+ + 12-methyl-trans-tridec-2-enoyl-ACP => NAD + 12-methyl-tridecanoyl-ACP  (cytosol)
   Genes: BN2626_RS25490 and BN2626_RS00315 and BN2626_RS10145 and BN2626_RS17230 and BN2626_RS20010

197. Glycerone phosphate phosphohydrolase (alkaline optimum), EC 3.1.3.1, 3.1.3.2
   H2O + Glycerone-phosphate => Phosphate + Glycerone  (cytosol)
   Genes: BN2626_RS04645 and BN2626_RS28930

198. glycerol-3-phosphate: acyl-coa acyltransferase (16:0), EC 2.3.1.15
   H+ + Glycerol-3-phosphate + Palmitoyl-CoA => CoA + 1-hexadecanoyl-sn-glycerol 3-phosphate  (cytosol)
   Genes: BN2626_RS31820 and BN2626_RS31435

199. 4a-hydroxytetrahydrobiopterin hydro-lyase, EC 4.2.1.96
   4a-Hydroxytetrahydrobiopterin <=> H2O + Dihydrobiopterin  (cytosol)
   Genes: BN2626_RS01555

200. FACOAL170(ISO), EC 6.2.1.3
   ATP + CoA + fa11 => PPi + AMP + fa11coa  (cytosol)
   Genes: BN2626_RS15970 and BN2626_RS20285 and BN2626_RS08405 and BN2626_RS01695 and BN2626_RS15610 and BN2626_RS24670 and BN2626_RS16215 and BN2626_RS34940 and BN2626_RS08420 and BN2626_RS35620 and BN2626_RS03170 and BN2626_RS15510 and BN2626_RS20040 and BN2626_RS27655 and BN2626_RS34875 and BN2626_RS23650 and BN2626_RS16160 and BN2626_RS33085 and BN2626_RS13085 and BN2626_RS19770 and BN2626_RS04925 and BN2626_RS05760 and BN2626_RS28905

201. stearoyl-lipoteichoic acid synthesis (n=24), linked, N-acetylglucosamine substituted, EC 2.7.8.-
   24 UDP-N-acetylglucosamine + Stearoyllipoteichoic acid (n=24), linked, unsubstituted <=> 24 UDP + Stearoyllipoteichoic acid (n=24), linked, N-acetyl-D-glucosamine  (cytosol)
   Genes: BN2626_RS27830

202. FACOAL150(ISO), EC 6.2.1.3
   ATP + CoA + fa3 => PPi + AMP + fa3coa  (cytosol)
   Genes: BN2626_RS15970 and BN2626_RS20285 and BN2626_RS08405 and BN2626_RS01695 and BN2626_RS15610 and BN2626_RS24670 and BN2626_RS16215 and BN2626_RS34940 and BN2626_RS08420 and BN2626_RS35620 and BN2626_RS03170 and BN2626_RS15510 and BN2626_RS20040 and BN2626_RS27655 and BN2626_RS34875 and BN2626_RS16160 and BN2626_RS23650 and BN2626_RS33085 and BN2626_RS13085 and BN2626_RS19770 and BN2626_RS05760 and BN2626_RS04925 and BN2626_RS28905

203. Dihydrolipoamide:NAD+ oxidoreductase, EC 1.8.1.4
   NAD + Dihydrolipoamide <=> NADH + H+ + Lipoamide  (cytosol)
   Genes: BN2626_RS02020 or BN2626_RS32830

204. isohexadecanoyl-lipoteichoic acid synthesis (n=24), linked, N-acetylglucosamine substituted, EC 2.7.8.-
   24 UDP-N-acetylglucosamine + Isohexadecanoyllipoteichoic acid (n=24), linked, unsubstituted <=> 24 UDP + Isohexadecanoyllipoteichoic acid (n=24), linked, N-acetyl-D-glucosamine  (cytosol)
   Genes: BN2626_RS27830

205. 8-methyl-trans-non-2-enoyl-ACP:NAD+ oxidoreductase (A-specific), EC 1.3.1.0
   NADH + H+ + 8-methyl-trans-non-2-enoyl-ACP => NAD + 8-methyl-nonanoyl-ACP  (cytosol)
   Genes: BN2626_RS00315 and BN2626_RS25490 and BN2626_RS10145 and BN2626_RS17230 and BN2626_RS20010

206. 1,4-alpha-glucan-branching enzyme
   Phosphate + Glycogen <=> Glucose-1-phosphate + glycogen(n-1)  (cytosol)
   Genes: BN2626_RS19265

207. acyl-CoA dehydrogenase (dodecanoyl-CoA)
   NADH + H+ + (2E)-Dodecenoyl-CoA => NAD + Lauroyl-CoA  (cytosol)
   Genes: BN2626_RS15570 and BN2626_RS15575

208. rxn00847, EC 1.1.99.8
   Pyrroloquinoline-quinone + Methanol => Formaldehyde + PQQH2  (cytosol)
   Genes: BN2626_RS25585 and BN2626_RS26000 and BN2626_RS26030

209. rxn04133
   H2O + 5-Hydroxyisourate => CO2 + H+ + Allantoin  (cytosol)

210. Nitrogen:(NAD) oxidoreductase (N2O-forming), EC 1.7.99.6
   NADH + H+ + Nitrous oxide => H2O + NAD + N2  (cytosol)
   Genes: BN2626_RS18455

211. Acetamide amidohydrolase, EC 3.5.1.4
   H2O + Acetamide => NH3 + Acetate  (cytosol)
   Genes: BN2626_RS02800

212. myristoyl-lipoteichoic acid synthesis (n=24), linked, N-acetylglucosamine substituted, EC 2.7.8.-
   24 UDP-N-acetylglucosamine + Myristoyllipoteichoic acid (n=24), linked, unsubstituted <=> 24 UDP + Myristoyllipoteichoic acid (n=24), linked, N-acetyl-D-glucosamine  (cytosol)
   Genes: BN2626_RS27830

213. Cystathionine L-homocysteine-lyase (deaminating), EC 4.4.1.8
   H2O + Cystathionine => NH3 + Pyruvate + Homocysteine  (cytosol)
   Genes: BN2626_RS34315

214. 2-Acetolactate pyruvate-lyase (carboxylating), EC 2.2.1.6
   TPP + ALCTT <=> Pyruvate + 2-Hydroxyethyl-ThPP  (cytosol)
   Genes: BN2626_RS25115 and BN2626_RS25125

215. (S)-2-Aceto-2-hydroxybutanoate pyruvate-lyase (carboxylating), EC 2.2.1.6
   2-Oxobutyrate + 2-Hydroxyethyl-ThPP <=> TPP + 2-Aceto-2-hydroxybutanoate  (cytosol)
   Genes: BN2626_RS25115 and BN2626_RS25125

216. trans-Octodec-2-enoyl-ACP:NAD+ oxidoreductase (A-specific), EC 1.3.1.0
   NADH + H+ + trans-Octodec-2-enoyl-ACP => NAD + Octodecanoyl-ACP  (cytosol)
   Genes: BN2626_RS00315 and BN2626_RS25490 and BN2626_RS10145 and BN2626_RS17230 and BN2626_RS20010

217. 2-Methylpropanoyl-CoA:oxygen 2,3-oxidoreductase, EC 1.3.99.2
   O2 + 2 Isobutyryl-CoA => 2 H2O + 2 Methacrylyl-CoA  (cytosol)
   Genes: BN2626_RS34935 and BN2626_RS23645 and BN2626_RS13490 and BN2626_RS28725 and BN2626_RS17875 and BN2626_RS34440 and BN2626_RS03140 and BN2626_RS11510

218. isotetradecanoyl-Diacylglycerol kinase, EC 2.7.1.107
   ATP + 1,2-Diisotetradecanoyl-sn-glycerol <=> ADP + 1,2-diisotetradecanoyl-sn-glycerol 3-phosphate  (cytosol)
   Genes: BN2626_RS06115

219. isotetradecanoyl-phosphatidate cytidylyltransferase, EC 2.7.7.41
   CTP + 1,2-diisotetradecanoyl-sn-glycerol 3-phosphate <=> PPi + H+ + CDP-1,2-diisotetradecanoylglycerol  (cytosol)
   Genes: BN2626_RS27520 and BN2626_RS32540

220. isotetradecanoyl-CDPdiacylglycerol-serine O-phosphatidyltransferase, EC 2.7.8.8
   L-Serine + CDP-1,2-diisotetradecanoylglycerol => CMP + 2 H+ + Diisotetradecanoylphosphatidylserine  (cytosol)
   Genes: BN2626_RS06060

221. isotetradecanoyl-phosphatidylserine decarboxylase, EC 4.1.1.65
   2 H+ + Diisotetradecanoylphosphatidylserine <=> CO2 + Diisotetradecanoylphosphatidylethanolamine  (cytosol)
   Genes: BN2626_RS06065

222. isotetradecanoyl-CDPdiacylglycerol:sn-glycerol-3-phosphate 3-phosphatidyltransferase, EC 2.7.8.5
   Glycerol-3-phosphate + CDP-1,2-diisotetradecanoylglycerol <=> CMP + Diisotetradecanoylphosphatidylglycerophosphate  (cytosol)
   Genes: BN2626_RS04555 and BN2626_RS14540

223. isotetradecanoyl-Phosphatidylglycerophosphate phosphohydrolase, EC 3.1.3.27
   H2O + Diisotetradecanoylphosphatidylglycerophosphate => Phosphate + H+ + Diisotetradecanoylphosphatidylglycerol  (cytosol)
   Genes: BN2626_RS34335

224. isotetradecanoyl-lipoteichoic acid synthesis (n=24), linked, N-acetylglucosamine substituted, EC 2.7.8.-
   24 UDP-N-acetylglucosamine + Isotetradecanoyllipoteichoic acid (n=24), linked, unsubstituted <=> 24 UDP + Isotetradecanoyllipoteichoic acid (n=24), linked, N-acetyl-D-glucosamine  (cytosol)
   Genes: BN2626_RS27830

225. S-Adenosyl-L-methionine hydrolase, EC 3.3.1.2
   H+ + 5-Methylthioadenosine + L-Homoserine => H2O + S-Adenosyl-L-methionine  (cytosol)

226. stearoyl-cardiolipin synthase
   2 Phosphatidylglycerol dioctadecanoyl => Glycerol + Stearoylcardiolipin (B. subtilis)  (cytosol)

227. rxn12008, EC 2.5.1.-
   Isopentenyldiphosphate + all-trans-Heptaprenyl diphosphate => PPi + H+ + Farnesylfarnesylgeraniol  (cytosol)

228. menaquinone biosynthesis protein-related, EC 2.5.1.64, 4.1.1.71, 4.1.3.-
   2-Oxoglutarate + H+ + Isochorismate => CO2 + Pyruvate + SHCHC  (cytosol)

229. peptide-methionine:thioredoxin-disulfide S-oxidoreductase, EC 1.8.4.12
   H2O + trdox + Peptide-L-methionine <=> trdrd + Peptide-L-methionine (R)-S-oxide  (cytosol)
   Genes: BN2626_RS28100 and BN2626_RS21725

230. hydrogen peroxide reductase (thioredoxin), EC 1.11.1.-
   H2O2 + trdrd => 2 H2O + trdox  (cytosol)
   Genes: BN2626_RS28505